Transport [erm, er] in Saccharomyces cerevisiae S288C
Subsystem of RBA model of TFA model of The Consensus Genome-Scale Metabolic Model of Yeast (SchubertP/DeleteriousGenes), a genome-scale metabolic model of Saccharomyces cerevisiae S288C. It holds 8 reactions and 1 gene.

- cerotic acid [endoplasmic reticulum membrane] ⇌ cerotic acid [endoplasmic reticulum]. cerotic acid transport, ER membrane-ER, no gene assigned. MetaNetX MNXR136128.
- phosphate [endoplasmic reticulum] → phosphate [endoplasmic reticulum membrane] + flux forward coupling for R_tx_pi_er2erm [cytoplasm]. phosphate transport, ER-ER membrane, no gene assigned. MetaNetX MNXR102871.
- cholesterol [endoplasmic reticulum] → cholesterol [endoplasmic reticulum membrane] + flux forward coupling for R_r_4174 [cytoplasm] + fwd efficiency r_4174_enzyme [cytoplasm]. Probable ATP-dependent permease, encoded by ADP1 [YCR011C].
- cholesterol [endoplasmic reticulum membrane] → cholesterol [endoplasmic reticulum] + flux reverse coupling for R_r_4174 [cytoplasm] + rev efficiency r_4174_enzyme [cytoplasm]. Probable ATP-dependent permease (rev), encoded by ADP1 [YCR011C].
- ergosterol [endoplasmic reticulum] → ergosterol [endoplasmic reticulum membrane] + flux forward coupling for R_tx_ergst_er2erm [cytoplasm]. ergosterol transport, ER-ER membrane, no gene assigned. MetaNetX MNXR97950.
- ergosterol [endoplasmic reticulum membrane] → ergosterol [endoplasmic reticulum] + flux reverse coupling for R_tx_ergst_er2erm [cytoplasm]. ergosterol transport, ER-ER membrane (rev), no gene assigned. MetaNetX MNXR97950.
- lignoceric acid [endoplasmic reticulum membrane] → lignoceric acid [endoplasmic reticulum] + flux forward coupling for R_tx_lgnc_erm2er [cytoplasm]. lignoceric acid transport, ER membrane-ER, no gene assigned. MetaNetX MNXR128298.
- lignoceric acid [endoplasmic reticulum] → lignoceric acid [endoplasmic reticulum membrane] + flux reverse coupling for R_tx_lgnc_erm2er [cytoplasm]. lignoceric acid transport, ER membrane-ER (rev), no gene assigned. MetaNetX MNXR128298.